Pathway: Biosynthesis of secondary metabolites - Acipenser ruthenus (sterlet) (part 1 of 3)
KEGG pathway arut01110
Organism: Acipenser ruthenus (sterlet) (Eukaryotes > Animals > Fishes > other Actinopterygii)
The steps and any description are KEGG's general ones. This genome's genes are matched to them by orthology.
Class: Pathway map

## Heme biosynthesis, animals and fungi, glycine => heme (module M00868, complete in this genome)
1) Glycine <=> 5-Aminolevulinate. Succinyl-CoA + Glycine <=> 5-Aminolevulinate + CoA + CO2 (R00830, EC 2.3.1.37). Catalysed by 5-aminolevulinate synthase: 117401600, 117404307, 117414238, 117962350.
2) 5-Aminolevulinate <=> Porphobilinogen. 2 5-Aminolevulinate <=> Porphobilinogen + 2 H2O (R00036, EC 4.2.1.24). Catalysed by porphobilinogen synthase: 117396695, 117974025.
3) Porphobilinogen <=> Hydroxymethylbilane. 4 Porphobilinogen + H2O <=> Hydroxymethylbilane + 4 Ammonia (R00084, EC 2.5.1.61). Catalysed by hydroxymethylbilane synthase: 117397321, 117966672.
4) Hydroxymethylbilane <=> Uroporphyrinogen III. Hydroxymethylbilane <=> Uroporphyrinogen III + H2O (R03165, EC 4.2.1.75). Catalysed by uroporphyrinogen-III synthase: uros (117417782).
5) Uroporphyrinogen III <=> Coproporphyrinogen III. Uroporphyrinogen III <=> Coproporphyrinogen III + 4 CO2 (R03197, EC 4.1.1.37). Catalysed by uroporphyrinogen decarboxylase: 117403909, 117416964.
6) Coproporphyrinogen III <=> Protoporphyrinogen IX. Coproporphyrinogen III + Oxygen <=> Protoporphyrinogen IX + 2 CO2 + 2 H2O (R03220, EC 1.3.3.3). Catalysed by coproporphyrinogen III oxidase: 117405184, 117406787.
7) Protoporphyrinogen IX <=> Protoporphyrin. Protoporphyrinogen IX + 3 Oxygen <=> Protoporphyrin + 3 Hydrogen peroxide (R03222, EC 1.3.3.4). Catalysed by protoporphyrinogen/coproporphyrinogen III oxidase: 117433665, 117434025.
8) Protoporphyrin <=> Heme. Protoporphyrin + Fe2+ <=> Heme + 2 H+ (R00310, EC 4.98.1.1). Catalysed by protoporphyrin/coproporphyrin ferrochelatase: fech (117408501).

## C5 isoprenoid biosynthesis, mevalonate pathway (module M00095, complete in this genome)
1) Acetyl-CoA <=> Acetoacetyl-CoA. 2 Acetyl-CoA <=> CoA + Acetoacetyl-CoA (R00238, EC 2.3.1.16, 2.3.1.9). Catalysed by acetyl-CoA C-acetyltransferase: 117405484, 117406855, acat2 (117410743); acetyl-CoA acyltransferase 2: acaa2 (117409644); acetyl-CoA acyltransferase: 117402250, 117410351; acetyl-CoA acyltransferase 1: 117394571, 117399336.
2) Acetoacetyl-CoA + Acetyl-CoA <=> (S)-3-Hydroxy-3-methylglutaryl-CoA. (S)-3-Hydroxy-3-methylglutaryl-CoA + CoA <=> Acetyl-CoA + H2O + Acetoacetyl-CoA (R01978, EC 2.3.3.10). Catalysed by hydroxymethylglutaryl-CoA synthase: 117404083, 117973254.
3) (S)-3-Hydroxy-3-methylglutaryl-CoA <=> (R)-Mevalonate. (R)-Mevalonate + CoA + 2 NADP+ <=> (S)-3-Hydroxy-3-methylglutaryl-CoA + 2 NADPH + 2 H+ (R02082, EC 1.1.1.34). Catalysed by hydroxymethylglutaryl-CoA reductase (NADPH): 117403715, 117973436.
4) (R)-Mevalonate <=> (R)-5-Phosphomevalonate. ATP + (R)-Mevalonate <=> ADP + (R)-5-Phosphomevalonate (R02245, EC 2.7.1.36). Catalysed by mevalonate kinase: 117426554, 117427823.
5) (R)-5-Phosphomevalonate <=> (R)-5-Diphosphomevalonate. ATP + (R)-5-Phosphomevalonate <=> ADP + (R)-5-Diphosphomevalonate (R03245, EC 2.7.4.2). Catalysed by phosphomevalonate kinase: 117395508, 117965040.
6) (R)-5-Diphosphomevalonate <=> Isopentenyl diphosphate. ATP + (R)-5-Diphosphomevalonate <=> ADP + Orthophosphate + Isopentenyl diphosphate + CO2 (R01121, EC 4.1.1.33). Catalysed by diphosphomevalonate decarboxylase: mvda (117424473), 117425473.
7) Isopentenyl diphosphate <=> Dimethylallyl diphosphate (R01123, EC 5.3.3.2). Catalysed by isopentenyl-diphosphate Delta-isomerase: 117394267, 117400346.

## C10-C20 isoprenoid biosynthesis, non-plant eukaryotes (module M00367, complete in this genome)
1) Dimethylallyl diphosphate + Isopentenyl diphosphate <=> Geranyl diphosphate. Dimethylallyl diphosphate + Isopentenyl diphosphate <=> Diphosphate + Geranyl diphosphate (R01658, EC 2.5.1.1). Catalysed by farnesyl diphosphate synthase: 117395642, 117970412; geranylgeranyl diphosphate synthase, type III: ggps1 (117410901).
2) Geranyl diphosphate + Isopentenyl diphosphate <=> trans,trans-Farnesyl diphosphate. Geranyl diphosphate + Isopentenyl diphosphate <=> Diphosphate + trans,trans-Farnesyl diphosphate (R02003, EC 2.5.1.10). Catalysed by farnesyl diphosphate synthase: 117395642, 117970412; geranylgeranyl diphosphate synthase, type III: ggps1.
3) trans,trans-Farnesyl diphosphate + Isopentenyl diphosphate <=> Geranylgeranyl diphosphate. trans,trans-Farnesyl diphosphate + Isopentenyl diphosphate <=> Diphosphate + Geranylgeranyl diphosphate (R02061, EC 2.5.1.29). Catalysed by geranylgeranyl diphosphate synthase, type III: ggps1.

## Ergocalciferol biosynthesis, FPP => ergosterol/ergocalciferol (module M00102, partly present)
1) trans,trans-Farnesyl diphosphate <=> Presqualene diphosphate. 2 trans,trans-Farnesyl diphosphate <=> Diphosphate + Presqualene diphosphate (R00702, EC 2.5.1.21). Catalysed by farnesyl-diphosphate farnesyltransferase: fdft1 (117403065).
2) Presqualene diphosphate <=> Squalene. Presqualene diphosphate + NADPH + H+ <=> Diphosphate + Squalene + NADP+ (R02872, EC 2.5.1.21). Catalysed by farnesyl-diphosphate farnesyltransferase: fdft1.
3) Squalene <=> (S)-2,3-Epoxysqualene. Squalene + Oxygen + [Reduced NADPH---hemoprotein reductase] <=> (S)-2,3-Epoxysqualene + [Oxidized NADPH---hemoprotein reductase] + H2O (R02874, EC 1.14.14.17). Catalysed by squalene monooxygenase: sqlea (117400364).
4) (S)-2,3-Epoxysqualene <=> Lanosterol (R03199, EC 5.4.99.7). Catalysed by lanosterol synthase: lss (117400328).
5) Lanosterol <=> 4,4-Dimethyl-5alpha-cholesta-8,14,24-trien-3beta-ol. Lanosterol + 3 [Reduced NADPH---hemoprotein reductase] + 3 Oxygen <=> 4,4-Dimethyl-5alpha-cholesta-8,14,24-trien-3beta-ol + Formate + 3 [Oxidized NADPH---hemoprotein reductase] + 4 H2O (R05640, EC 1.14.14.154). Catalysed by sterol 14alpha-demethylase: 117399525, 117435357, 117972329.
6) 4,4-Dimethyl-5alpha-cholesta-8,14,24-trien-3beta-ol <=> 14-Demethyllanosterol. 14-Demethyllanosterol + NADP+ <=> 4,4-Dimethyl-5alpha-cholesta-8,14,24-trien-3beta-ol + NADPH + H+ (R05639, EC 1.3.1.70). Catalysed by Delta14-sterol reductase: tm7sf2 (117398619), 117969682; Delta14-sterol reductase (lamin-B receptor): lbr (117411599).
7) 14-Demethyllanosterol <=> 4alpha-Methylzymosterol-4-carboxylate. 14-Demethyllanosterol + 6 Ferrocytochrome b5 + 3 Oxygen + 6 H+ <=> 4alpha-Methylzymosterol-4-carboxylate + 6 Ferricytochrome b5 + 4 H2O (R07509, EC 1.14.18.9). Catalysed by methylsterol monooxygenase: msmo1 (117408482).
8) 4alpha-Methylzymosterol-4-carboxylate <=> 3-Keto-4-methylzymosterol. 4alpha-Methylzymosterol-4-carboxylate + NADP+ <=> 3-Keto-4-methylzymosterol + NADPH + H+ + CO2 (R07494, EC 1.1.1.170). Catalysed by sterol-4alpha-carboxylate 3-dehydrogenase (decarboxylating): 117411886, 117430363.
9) 3-Keto-4-methylzymosterol <=> 4alpha-Methylzymosterol. 3-Keto-4-methylzymosterol + NADPH + H+ <=> 4alpha-Methylzymosterol + NADP+ (R07495, EC 1.1.1.270). Catalysed by 17beta-estradiol 17-dehydrogenase / 3beta-hydroxysteroid 3-dehydrogenase: 117400178, 117416602.
10) 4alpha-Methylzymosterol <=> 4alpha-Carboxy-5alpha-cholesta-8,24-dien-3beta-ol. 4alpha-Methylzymosterol + 6 Ferrocytochrome b5 + 3 Oxygen + 6 H+ <=> 4alpha-Carboxy-5alpha-cholesta-8,24-dien-3beta-ol + 6 Ferricytochrome b5 + 4 H2O (R12403, EC 1.14.18.9). Catalysed by methylsterol monooxygenase: msmo1.
11) 4alpha-Carboxy-5alpha-cholesta-8,24-dien-3beta-ol <=> Zymosterone. 4alpha-Carboxy-5alpha-cholesta-8,24-dien-3beta-ol + NADP+ <=> Zymosterone + NADPH + H+ + CO2 (R12404, EC 1.1.1.170). Catalysed by sterol-4alpha-carboxylate 3-dehydrogenase (decarboxylating): 117411886, 117430363.
12) Zymosterone <=> Zymosterol. Zymosterone + NADPH + H+ <=> Zymosterol + NADP+ (R12405, EC 1.1.1.270). Catalysed by 17beta-estradiol 17-dehydrogenase / 3beta-hydroxysteroid 3-dehydrogenase: 117400178, 117416602.
13) Zymosterol <=> Fecosterol. Reaction R04427. No gene is listed for this step.
14) Fecosterol => Episterol. Reaction R07497. No gene is listed for this step.
15) Episterol <=> 5-Dehydroepisterol. Episterol + 2 Ferrocytochrome b5 + Oxygen + 2 H+ <=> 5-Dehydroepisterol + 2 Ferricytochrome b5 + 2 H2O (R07491, EC 1.14.19.20). Catalysed by Delta7-sterol 5-desaturase: 117397270, 117966540.
16) 5-Dehydroepisterol <=> Ergosta-5,7,22,24(28)-tetraen-3beta-ol. Reaction R07506. No gene is listed for this step.
17) Ergosta-5,7,22,24(28)-tetraen-3beta-ol <=> Ergosterol. Reaction R05641. No gene is listed for this step.
18) Ergosterol => Vitamin D2. Ergosterol + hn <=> Vitamin D2 (R03677). Non-enzymatic.

## Photorespiration (module M00532, partly present)
1) D-Ribulose 1,5-bisphosphate <=> 2-Phosphoglycolate + 3-Phospho-D-glycerate. Reaction R03140. No gene is listed for this step.
2) 2-Phosphoglycolate <=> Glycolate. 2-Phosphoglycolate + H2O <=> Glycolate + Orthophosphate (R01334, EC 3.1.3.18). Catalysed by phosphoglycolate phosphatase: pgp (117417817), 117431254.
3) Glycolate + Oxygen <=> Glyoxylate + Hydrogen peroxide (R00475, EC 1.1.3.15). Catalysed by (S)-2-hydroxy-acid oxidase: hao2 (117406358), 117407110, hao1 (117411532).
4) Hydrogen peroxide <=> Oxygen. 2 Hydrogen peroxide <=> Oxygen + 2 H2O (R00009, EC 1.11.1.6). Catalysed by catalase: 117432372, 117434896.
5) From the product of step 3: Glyoxylate + L-Glutamate <=> 2-Oxoglutarate + Glycine. Glycine + 2-Oxoglutarate <=> Glyoxylate + L-Glutamate (R00372, EC 2.6.1.44). Catalysed by alanine-glyoxylate transaminase / (R)-3-amino-2-methylpropionate-pyruvate transaminase: agxt2 (117420681); alanine-glyoxylate transaminase / serine-glyoxylate transaminase / serine-pyruvate transaminase: 117417217, 117423424.
Alternative to step 5: Glyoxylate => Glycine. L-Alanine + Glyoxylate <=> Pyruvate + Glycine (R00369, EC 2.6.1.44). Catalysed by alanine-glyoxylate transaminase / (R)-3-amino-2-methylpropionate-pyruvate transaminase: agxt2; alanine-glyoxylate transaminase / serine-glyoxylate transaminase / serine-pyruvate transaminase: 117417217, 117423424.
6) Glycine <=> L-Serine. 5,10-Methylenetetrahydrofolate + Glycine + H2O <=> Tetrahydrofolate + L-Serine (R00945, EC 2.1.2.1). Catalysed by glycine hydroxymethyltransferase: 117401100, 117966997, shmt1 (117973744).
7) L-Serine + Glyoxylate <=> Hydroxypyruvate + Glycine (R00588, EC 2.6.1.45). Catalysed by alanine-glyoxylate transaminase / serine-glyoxylate transaminase / serine-pyruvate transaminase: 117417217, 117423424.
8) Hydroxypyruvate <=> D-Glycerate. D-Glycerate + NAD+ <=> Hydroxypyruvate + NADH + H+ (R01388, EC 1.1.1.81). Catalysed by glyoxylate/hydroxypyruvate reductase: 117420848, grhpra (117421534). Alternatively: D-Glycerate + NADP+ <=> Hydroxypyruvate + NADPH + H+ (R01392, EC 1.1.1.79, 1.1.1.81). Catalysed by glyoxylate/hydroxypyruvate reductase: 117420848, grhpra.
9) D-Glycerate <=> 3-Phospho-D-glycerate. Reaction R01514. No gene is listed for this step.
10) From the product of step 7: Glycine <=> Ammonia. Glycine + Tetrahydrofolate + NAD+ <=> 5,10-Methylenetetrahydrofolate + Ammonia + CO2 + NADH + H+ (R01221, EC 1.4.1.27). Catalysed by glycine cleavage system P protein (glycine dehydrogenase): 117409562, 117411679; dihydrolipoyl dehydrogenase: 117414892, 117419633; glycine cleavage system T protein (aminomethyltransferase): 117411868, 117962420; glycine cleavage system H protein: 117424729, gcshb (117425421).

## Ornithine-ammonia cycle (module M00978, partly present)
1) Ammonia <=> L-Glutamine. ATP + L-Glutamate + Ammonia <=> ADP + Orthophosphate + L-Glutamine (R00253, EC 6.3.1.2). Catalysed by glutamine synthetase: 117396912, 117410715, 117417421, 117973963.
2) L-Glutamine <=> Carbamoyl phosphate. 2 ATP + L-Glutamine + HCO3- + H2O <=> 2 ADP + Orthophosphate + L-Glutamate + Carbamoyl phosphate (R00575, EC 6.3.5.5). Catalysed by carbamoyl-phosphate synthase / aspartate carbamoyltransferase / dihydroorotase: cad (117402726).
3) Carbamoyl phosphate <=> L-Citrulline. Carbamoyl phosphate + L-Ornithine <=> Orthophosphate + L-Citrulline (R01398, EC 2.1.3.3). Catalysed by ornithine carbamoyltransferase: otc (117406676).
4) L-Citrulline <=> N-(L-Arginino)succinate. ATP + L-Citrulline + L-Aspartate <=> AMP + Diphosphate + N-(L-Arginino)succinate (R01954, EC 6.3.4.5). Catalysed by argininosuccinate synthase: 117396840, 117422644.
5) N-(L-Arginino)succinate <=> L-Arginine. N-(L-Arginino)succinate <=> Fumarate + L-Arginine (R01086, EC 4.3.2.1). Catalysed by argininosuccinate lyase: 117429351, 117430227.
6) L-Arginine <=> CO2 + Ammonia. Reaction R13308. No gene is listed for this step.

## Glyoxylate cycle (module M00012, partly present)
1) Acetyl-CoA + Oxaloacetate <=> Citrate. Citrate + CoA <=> Acetyl-CoA + H2O + Oxaloacetate (R00351, EC 2.3.3.1). Catalysed by citrate synthase: 117401014, 117971062.
2) Citrate <=> cis-Aconitate. Citrate <=> cis-Aconitate + H2O (R01325, EC 4.2.1.3). Catalysed by aconitate hydratase: aco1 (117421299), 117432520, 117969625.
3) cis-Aconitate <=> Isocitrate. Isocitrate <=> cis-Aconitate + H2O (R01900, EC 4.2.1.3). Catalysed by aconitate hydratase: aco1, 117432520, 117969625.
4) Isocitrate <=> Glyoxylate. Reaction R00479. No gene is listed for this step.
5) Acetyl-CoA + Glyoxylate => (S)-Malate. Reaction R00472 or R00473 then R10612. No gene is listed for this step.
6) (S)-Malate <=> Oxaloacetate. (S)-Malate + NAD+ <=> Oxaloacetate + NADH + H+ (R00342, EC 1.1.1.37). Catalysed by malate dehydrogenase: 117402977, mdh1ab (117411155); malate dehydrogenase: mdh2 (117430371).

## Further reactions
Obtusifoliol <=> 4alpha-Methyl-5alpha-ergosta-8,14,24(28)-trien-3beta-ol. Obtusifoliol + 3 [Reduced NADPH---hemoprotein reductase] + 3 Oxygen <=> 4alpha-Methyl-5alpha-ergosta-8,14,24(28)-trien-3beta-ol + Formate + 3 [Oxidized NADPH---hemoprotein reductase] + 4 H2O (R05731, EC 1.14.14.154). Catalysed by sterol 14alpha-demethylase: 117399525, 117435357, 117972329.
4alpha-Methyl-5alpha-ergosta-8,14,24(28)-trien-3beta-ol <=> 4alpha-Methylfecosterol. 4alpha-Methyl-5alpha-ergosta-8,14,24(28)-trien-3beta-ol + NADPH + H+ <=> 4alpha-Methylfecosterol + NADP+ (R07483, EC 1.3.1.70). Catalysed by Delta14-sterol reductase: tm7sf2, 117969682.
4alpha-Methylfecosterol <=> 24-Methylenelophenol (R07484, EC 5.3.3.5). Catalysed by cholestenol Delta-isomerase: 117401621, 117404389.
Delta7-Avenasterol <=> 5-Dehydroavenasterol. Delta7-Avenasterol + 2 Ferrocytochrome b5 + Oxygen + 2 H+ <=> 5-Dehydroavenasterol + 2 Ferricytochrome b5 + 2 H2O (R07486, EC 1.14.19.20). Catalysed by Delta7-sterol 5-desaturase: 117397270, 117966540.
5-Dehydroavenasterol <=> Isofucosterol (R07487, EC 1.3.1.21). Catalysed by 7-dehydrocholesterol reductase: dhcr7 (117432415), 117435021.
Isofucosterol <=> beta-Sitosterol. Isofucosterol + NADPH + H+ <=> beta-Sitosterol + NADP+ (R07488, EC 1.3.1.-). Catalysed by Delta24-sterol reductase: 117406452, 117416469.
5-Dehydroepisterol <=> 24-Methylenecholesterol (R07492, EC 1.3.1.21). Catalysed by 7-dehydrocholesterol reductase: dhcr7, 117435021.
24-Methylenecholesterol <=> Campesterol. 24-Methylenecholesterol + NADPH + H+ <=> Campesterol + NADP+ (R07493, EC 1.3.1.-). Catalysed by Delta24-sterol reductase: 117406452, 117416469.
OPC8-CoA <=> trans-2-Enoyl-OPC8-CoA. OPC8-CoA + FAD <=> trans-2-Enoyl-OPC8-CoA + FADH2 (R07888, EC 1.3.3.6). Catalysed by acyl-CoA oxidase: acox3 (117421200), acox1 (117423728).
3-Oxo-OPC8-CoA <=> OPC6-CoA. OPC6-CoA + Acetyl-CoA <=> CoA + 3-Oxo-OPC8-CoA (R07891, EC 2.3.1.16). Catalysed by acetyl-CoA acyltransferase 1: 117394571, 117399336.
OPC6-CoA <=> trans-2-Enoyl-OPC6-CoA. OPC6-CoA + FAD <=> trans-2-Enoyl-OPC6-CoA + FADH2 (R07892, EC 1.3.3.6). Catalysed by acyl-CoA oxidase: acox3, acox1.
3-Oxo-OPC6-CoA <=> OPC4-CoA. OPC4-CoA + Acetyl-CoA <=> CoA + 3-Oxo-OPC6-CoA (R07895, EC 2.3.1.16). Catalysed by acetyl-CoA acyltransferase 1: 117394571, 117399336.
OPC4-CoA <=> trans-2-Enoyl-OPC4-CoA. OPC4-CoA + FAD <=> trans-2-Enoyl-OPC4-CoA + FADH2 (R07896, EC 1.3.3.6). Catalysed by acyl-CoA oxidase: acox3, acox1.
3-Oxo-OPC4-CoA <=> (+)-7-Isojasmonic acid CoA. (+)-7-Isojasmonic acid CoA + Acetyl-CoA <=> CoA + 3-Oxo-OPC4-CoA (R07899, EC 2.3.1.16). Catalysed by acetyl-CoA acyltransferase 1: 117394571, 117399336.
3-Methyl-2-oxobutanoic acid <=> L-Valine. L-Valine + 2-Oxoglutarate <=> 3-Methyl-2-oxobutanoic acid + L-Glutamate (R01214, EC 2.6.1.42). Catalysed by branched-chain amino acid aminotransferase: 117415146, bcat1 (117419945).
(S)-3-Methyl-2-oxopentanoic acid <=> L-Isoleucine. L-Isoleucine + 2-Oxoglutarate <=> (S)-3-Methyl-2-oxopentanoic acid + L-Glutamate (R02199, EC 2.6.1.42). Catalysed by branched-chain amino acid aminotransferase: 117415146, bcat1.
L-Glutamate <=> L-Glutamyl-tRNA(Glu). tRNA(Glu) + L-Glutamate + ATP <=> L-Glutamyl-tRNA(Glu) + Diphosphate + AMP (R05578, EC 6.1.1.17). Catalysed by glutamyl-tRNA synthetase: ears2 (117431594); bifunctional glutamyl/prolyl-tRNA synthetase: 117403116, 117411129.
alpha-D-Sedoheptulopyranose 7-phosphate <=> 2-epi-5-epi-Valiolone. alpha-D-Sedoheptulopyranose 7-phosphate <=> 2-epi-5-epi-Valiolone + Orthophosphate (R10937, EC 4.2.3.152). Catalysed by 2-epi-5-epi-valiolone synthase: 117964007.
Riboflavin <=> FMN. ATP + Riboflavin <=> ADP + FMN (R00549, EC 2.7.1.26). Catalysed by riboflavin kinase: rfk (117420595).
FMN <=> FAD. ATP + FMN <=> Diphosphate + FAD (R00161, EC 2.7.7.2). Catalysed by FAD synthetase: flad1 (117395413), 117965054.
4-Hydroxybenzoate + all-trans-Polyprenyl diphosphate <=> 4-Hydroxy-3-polyprenylbenzoate. all-trans-Polyprenyl diphosphate + 4-Hydroxybenzoate <=> 4-Hydroxy-3-polyprenylbenzoate + Diphosphate (R05000, EC 2.5.1.39). Catalysed by 4-hydroxybenzoate polyprenyltransferase: 117409244, 117973132.
2-Methoxy-6-all-trans-polyprenyl-1,4-benzoquinol <=> 5-Methoxy-2-methyl-3-(all-trans-polyprenyl)benzene-1,4-diol. S-Adenosyl-L-methionine + 2-Methoxy-6-all-trans-polyprenyl-1,4-benzoquinol <=> S-Adenosyl-L-homocysteine + 5-Methoxy-2-methyl-3-(all-trans-polyprenyl)benzene-1,4-diol (R09737, EC 2.1.1.201). Catalysed by 2-methoxy-6-polyprenyl-1,4-benzoquinol methylase: 117426466, 117427907.
5-Methoxy-2-methyl-3-(all-trans-polyprenyl)benzene-1,4-diol <=> 3-Demethylubiquinol. 5-Methoxy-2-methyl-3-(all-trans-polyprenyl)benzene-1,4-diol + Reduced acceptor + Oxygen <=> 3-Demethylubiquinol + Acceptor + H2O (R12067, EC 1.14.99.60). Catalysed by 3-demethoxyubiquinol 3-hydroxylase: coq7 (117418018).
D-Fructose 6-phosphate <=> D-Mannose 6-phosphate. D-Mannose 6-phosphate <=> D-Fructose 6-phosphate (R00772, EC 5.3.1.8). Catalysed by mannose-6-phosphate isomerase: 117429003.
D-Mannose 6-phosphate <=> D-Mannose 1-phosphate (R01818, EC 5.4.2.8). Catalysed by phosphomannomutase: 117418421, 117973679.
D-Mannose 1-phosphate <=> GDP-mannose. GTP + D-Mannose 1-phosphate <=> Diphosphate + GDP-mannose (R00885, EC 2.7.7.13). Catalysed by mannose-1-phosphate guanylyltransferase: 117411861, 117412569, 117413766, 117426856, 117971038.
L-Methionine <=> S-Adenosyl-L-methionine. Orthophosphate + Diphosphate + S-Adenosyl-L-methionine <=> ATP + L-Methionine + H2O (R00177, EC 2.5.1.6). Catalysed by S-adenosylmethionine synthetase: 117397934, 117408803, mat2b (117412727), 117415190, 117418252, 117966061, 117973105.
meso-2,6-Diaminoheptanedioate <=> L-Lysine. meso-2,6-Diaminoheptanedioate <=> L-Lysine + CO2 (R00451, EC 4.1.1.20). Catalysed by diaminopimelate decarboxylase: 117419419.
L-Tryptophan <=> Tryptamine. L-Tryptophan <=> Tryptamine + CO2 (R00685, EC 4.1.1.105, 4.1.1.28). Catalysed by aromatic-L-amino-acid/L-tryptophan decarboxylase: 117400633, 117435476.
Amylose <=> Starch (R02110, EC 2.4.1.18). Catalysed by 1,4-alpha-glucan branching enzyme: 117406023, 117407251, 117972864.
L-Aspartate <=> beta-Alanine. L-Aspartate <=> beta-Alanine + CO2 (R00489, EC 4.1.1.11, 4.1.1.15). Catalysed by glutamate decarboxylase: 117394854, 117399588, 117400536, 117409527, 117426901, 117435340; sulfinoalanine decarboxylase / aspartate 1-decarboxylase: 117394982, 117400311, 117401086, 117967093.
dTDP-glucose <=> dTDP-4-oxo-6-deoxy-D-glucose. dTDP-glucose <=> dTDP-4-oxo-6-deoxy-D-glucose + H2O (R06513, EC 4.2.1.46). Catalysed by dTDP-glucose 4,6-dehydratase: 117405221.
Phenylpyruvate <=> L-Phenylalanine. L-Phenylalanine + 2-Oxoglutarate <=> Phenylpyruvate + L-Glutamate (R00694, EC 2.6.1.1, 2.6.1.5). Catalysed by tyrosine aminotransferase: 117424131, tat (117425437); aspartate aminotransferase, cytoplasmic: 117397717, got1 (117415887), 117417651, 117968936; aspartate aminotransferase, mitochondrial: 117425021.
24-Methylenecholesterol <=> 24-epi-Campesterol. 24-Methylenecholesterol + NADPH + H+ <=> 24-epi-Campesterol + NADP+ (R11096, EC 1.3.1.-). Catalysed by Delta24-sterol reductase: 117406452, 117416469.
trans,trans-Farnesyl diphosphate <=> ditrans,polycis-Polyprenyl diphosphate. trans,trans-Farnesyl diphosphate + n Isopentenyl diphosphate <=> ditrans,polycis-Polyprenyl diphosphate + n Diphosphate (R05556, EC 2.5.1.87). Catalysed by ditrans,polycis-polyprenyl diphosphate synthase: 117413167, 117413949; dehydrodolichyl diphosphate syntase complex subunit NUS1: nus1 (117402587), 117410503.
trans,trans-Farnesyl diphosphate <=> all-trans-Decaprenyl diphosphate. trans,trans-Farnesyl diphosphate + 7 Isopentenyl diphosphate <=> all-trans-Decaprenyl diphosphate + 7 Diphosphate (R09249, EC 2.5.1.91). Catalysed by decaprenyl-diphosphate synthase subunit 1: 117394644, 117399263; decaprenyl-diphosphate synthase subunit 2: 117402861, pdss2 (117410449).
trans,trans-Farnesyl diphosphate <=> S-Farnesyl protein. trans,trans-Farnesyl diphosphate + Protein-cysteine <=> S-Farnesyl protein + Diphosphate (R09844, EC 2.5.1.58). Catalysed by protein farnesyltransferase subunit beta: 117419499, 117421913; protein farnesyltransferase/geranylgeranyltransferase type-1 subunit alpha: 117408744, 117420607.
S-Farnesyl protein <=> Protein C-terminal S-farnesyl-L-cysteine. S-Farnesyl protein + H2O <=> Protein C-terminal S-farnesyl-L-cysteine + Peptide (R09845, EC 3.4.24.84). Catalysed by STE24 endopeptidase: 117412974, 117413793; intramembrane prenyl-peptidase: 117398689, 117967816.
Protein C-terminal S-farnesyl-L-cysteine <=> Protein C-terminal S-farnesyl-L-cysteine methyl ester. S-Adenosyl-L-methionine + Protein C-terminal S-farnesyl-L-cysteine <=> S-Adenosyl-L-homocysteine + Protein C-terminal S-farnesyl-L-cysteine methyl ester (R04496, EC 2.1.1.100). Catalysed by protein-S-isoprenylcysteine O-methyltransferase: 117425459, 117963633, 117963806, 117963818.
Farnesylcysteine <=> 2-trans,6-trans-Farnesal. Farnesylcysteine + Oxygen + H2O <=> 2-trans,6-trans-Farnesal + L-Cysteine + Hydrogen peroxide (R09562, EC 1.8.3.5, 1.8.3.6). Catalysed by prenylcysteine oxidase / farnesylcysteine lyase: 117397725, 117413050, 117962552.
Lanosterol <=> 4,4-Dimethyl-5alpha-cholesta-8,14,24-trien-3beta-ol. Lanosterol + 6 Reduced ferredoxin + 6 H+ + 3 Oxygen <=> 4,4-Dimethyl-5alpha-cholesta-8,14,24-trien-3beta-ol + Formate + 6 Oxidized ferredoxin + 4 H2O (R12323, EC 1.14.15.36). Catalysed by sterol 14alpha-demethylase: 117399525, 117435357, 117972329.
Zymosterol <=> 5alpha-Cholest-8-en-3beta-ol. Zymosterol + NADPH + H+ <=> 5alpha-Cholest-8-en-3beta-ol + NADP+ (R07498, EC 1.3.1.72). Catalysed by Delta24-sterol reductase: 117406452, 117416469.
Acyl-carrier protein + Malonyl-CoA <=> Malonyl-[acyl-carrier protein]. Malonyl-CoA + Acyl-carrier protein <=> CoA + Malonyl-[acyl-carrier protein] (R01626, EC 2.3.1.39). Catalysed by [acyl-carrier-protein] S-malonyltransferase: mcat (117420115).
Acetyl-CoA + Oxaloacetate <=> Citrate. ATP + Citrate + CoA <=> ADP + Orthophosphate + Acetyl-CoA + Oxaloacetate (R00352, EC 2.3.3.8). Catalysed by ATP citrate (pro-S)-lyase: 117433394, 117435004.
Acetyl-CoA <=> Malonyl-CoA. ATP + Acetyl-CoA + HCO3- <=> ADP + Orthophosphate + Malonyl-CoA (R00742, EC 6.4.1.2). Catalysed by acetyl-CoA carboxylase / biotin carboxylase 2: 117426575, 117428031; acetyl-CoA carboxylase / biotin carboxylase 1: 117429309, 117964244.
Acetaldehyde <=> Acetate. Acetaldehyde + NAD+ + H2O <=> Acetate + NADH + H+ (R00710, EC 1.2.1.3). Catalysed by aldehyde dehydrogenase (NAD+): 117428087, 117428090, 117429553, 117429555, 117430942, 117973363; aldehyde dehydrogenase family 9 member A1: 117414144; aldehyde dehydrogenase family 7 member A1: 117409000, 117418586.
Acetate <=> Acetyl-CoA. ATP + Acetate + CoA <=> AMP + Diphosphate + Acetyl-CoA (R00235, EC 6.2.1.1). Catalysed by acetyl-CoA synthetase: acss2l (117399642), 117403330, 117410740, 117418781, 117422596, 117422690, 117433288.
Propanoyl-CoA + Acetyl-CoA <=> 2-Methylacetoacetyl-CoA. Propanoyl-CoA + Acetyl-CoA <=> CoA + 2-Methylacetoacetyl-CoA (R00927, EC 2.3.1.16). Catalysed by acetyl-CoA acyltransferase 2: acaa2; acetyl-CoA acyltransferase: 117402250, 117410351; acetyl-CoA acyltransferase 1: 117394571, 117399336.
cis-beta-D-Glucosyl-2-hydroxycinnamate <=> cis-2-Hydroxycinnamate. cis-beta-D-Glucosyl-2-hydroxycinnamate + H2O <=> cis-2-Hydroxycinnamate + D-Glucose (R04998, EC 3.2.1.21). Catalysed by beta-glucosidase: gba3 (117420881).
Acetaldehyde <=> Acetate. Acetaldehyde + NADP+ + H2O <=> Acetate + NADPH + H+ (R00711, EC 1.2.1.5). Catalysed by aldehyde dehydrogenase (NAD(P)+): aldh3b1 (117410056), 117427066, 117427609.
Very-long-chain acyl-CoA + Malonyl-CoA <=> Very-long-chain 3-oxoacyl-CoA. Very-long-chain acyl-CoA + Malonyl-CoA <=> Very-long-chain 3-oxoacyl-CoA + CO2 + CoA (R10825, EC 2.3.1.199). Catalysed by elongation of very long chain fatty acids protein 6: 117409496, 117415005, 117417739, 117421317, 117964170; elongation of very long chain fatty acids protein 2: elovl2 (117400378), 117435692; elongation of very long chain fatty acids protein 5: 117403386, elovl5 (117411440); elongation of very long chain fatty acids protein 1: 117405636, 117416930; elongation of very long chain fatty acids protein 4: 117403106, 117411167, elovl8b (117417319); elongation of very long chain fatty acids protein 7: 117400099, 117403542.
Malonyl-CoA <=> Dodecanoyl-[acyl-carrier protein]. Malonyl-CoA + Acetyl-CoA <=> Dodecanoyl-[acyl-carrier protein] (R11671). Catalysed by [acyl-carrier-protein] S-malonyltransferase: mcat.
4-Hydroxybenzoate + all-trans-Nonaprenyl diphosphate <=> 3-Nonaprenyl-4-hydroxybenzoate. all-trans-Nonaprenyl diphosphate + 4-Hydroxybenzoate <=> Diphosphate + 3-Nonaprenyl-4-hydroxybenzoate (R07273, EC 2.5.1.39). Catalysed by 4-hydroxybenzoate polyprenyltransferase: 117409244, 117973132.
(9Z,12Z,15Z)-Octadecatrienoic acid <=> Stearidonic acid. (9Z,12Z,15Z)-Octadecatrienoic acid + Reduced acceptor + Oxygen <=> Stearidonic acid + Acceptor + 2 H2O (R07861, EC 1.14.19.-). Catalysed by acyl-CoA 6-desaturase (Delta-6 desaturase): fads2 (117434917).
L-Aspartate <=> Oxaloacetate. L-Aspartate + 2-Oxoglutarate <=> Oxaloacetate + L-Glutamate (R00355, EC 2.6.1.1). Catalysed by aspartate aminotransferase, cytoplasmic: 117397717, got1, 117417651, 117968936; aspartate aminotransferase, mitochondrial: 117425021.
